AGORA2 Escherichia coli KTE186: genome-scale metabolic model of Escherichia coli KTE186 (version 2.01)
AGORA2 reconstructs the metabolism of human-associated microbes: drafts from KBase/ModelSEED refined with the DEMETER pipeline (Heinken et al. 2023, PMID 36658342).

The model has 3570 reactions, 3104 metabolites and 1431 genes. Metabolites by compartment: cytosol 2000, extracellular space 552, periplasm 552.

Subsystems (reactions, genes):
- Transport, periplasmatic: 1139, 0
- Exchange/demand reaction: 572, 120
- Glycerophospholipid metabolism: 205, 74
- Drug metabolism: 181, 5
- Fatty acid synthesis: 133, 14
- Nucleotide interconversion: 86, 76
- Arginine and proline metabolism: 44, 68
- Cell wall biosynthesis: 39, 36
- Reactions with no subsystem: 39, 19
- Glycolysis/gluconeogenesis: 37, 66
- Xenobiotics metabolism: 35, 41
- Valine, leucine, and isoleucine metabolism: 34, 41
- Pyruvate metabolism: 34, 80
- Lipopolysaccharide biosynthesis: 31, 34
- Pentose phosphate pathway: 30, 45
- Phenylalanine metabolism: 29, 33
- Methionine and cysteine metabolism: 29, 41
- Folate metabolism: 29, 32
- Ubiquinone and other terpenoid-quinone biosynthesis: 28, 17
- Pentose and glucuronate interconversions: 27, 49
- Starch and sucrose metabolism: 27, 26
- Citric acid cycle: 26, 49
- Fructose and mannose metabolism: 26, 54
- Flavonoid, isoflavonoid, and polyphenol metabolism: 23, 22
- Pyrimidine synthesis: 23, 20
- Lysine metabolism: 21, 24
- Fatty acid oxidation: 21, 24
- Vitamin B12 metabolism: 21, 14
- Glycine, serine, alanine, and threonine metabolism: 21, 38
- Aminosugar metabolism: 20, 40
- NAD metabolism: 20, 30
- Terpenoid backbone biosynthesis: 20, 17
- Glyoxylate and dicarboxylate metabolism: 19, 38
- Biotin metabolism: 19, 13
- Tryptophan metabolism: 18, 28
- Peptide metabolism: 18, 10
- Propanoate metabolism: 17, 33
- Purine catabolism: 17, 28
- Pyrimidine catabolism: 16, 21
- Miscellaneous: 16, 26
- Vitamin B2 metabolism: 16, 24
- Histidine metabolism: 16, 18
- Inositol phosphate metabolism: 15, 16
- Vitamin B6 metabolism: 15, 21
- Sulfur metabolism: 15, 22
- Thiamine metabolism: 15, 24
- Galactose metabolism: 15, 26
- CoA synthesis: 13, 11
- Purine synthesis: 13, 15
- Sphingolipid metabolism: 13, 7
- Glutathione metabolism: 12, 23
- Glutamate metabolism: 12, 22
- Alanine and aspartate metabolism: 12, 17
- Tyrosine metabolism: 9, 18
- Butanoate metabolism: 9, 11
- Heme synthesis: 9, 11
- Ascorbate and aldarate metabolism: 8, 12
- Beta-alanine metabolism: 8, 18
- Urea cycle: 8, 18
- N-glycan degradation: 8, 7
- Nucleotide sugar metabolism: 7, 15
- Bile acid metabolism: 6, 2
- Others: 6, 8
- Methane metabolism: 5, 6
- Cholesterol metabolism: 5, 4
- O-glycan degradation: 5, 2
- Unassigned: 5, 10
- Aminobenzoate degradation: 4, 6
- Plant polysaccharide degradation: 4, 2
- Nucleotide salvage pathway: 4, 6
- Phenylpropanoid biosynthesis: 4, 2
- Squalene and cholesterol synthesis: 4, 7
- Primary amine metabolism: 4, 5
- Geraniol degradation: 4, 11
- Nitrogen metabolism: 4, 4
- Vitamin A metabolism: 4, 12
- Zeatin biosynthesis: 3, 4
- Fluorobenzoate degradation: 3, 1
- Benzoate degradation: 3, 2
- Steroid metabolism: 3, 5
- Tetrahydrobiopterin metabolism: 3, 2
- Fatty acid biosynthesis: 3, 2
- Taurine and hypotaurine metabolism: 3, 7
- ROS detoxification: 3, 8
- Toluene degradation: 2, 3
- Atrazine degradation: 2, 2
- Oxidative phosphorylation: 2, 3
- Biosynthesis of siderophore group nonribosomal peptides: 2, 4
- Nicotine degradation: 2, 2
- Diterpenoid biosynthesis: 2, 1
- tRNA Charging: 2, 3
- Bile acid synthesis: 2, 10
- Histone phosphorylation: 2, 6
- Limonene and pinene degradation: 2, 3
- Naphthalene degradation: 2, 4
- CoA catabolism: 2, 3
- Isoquinoline alkaloid biosynthesis: 2, 2
- Selenoamino acid metabolism: 2, 5
- Carbon fixation pathways in prokaryotes: 1, 4
- Glycine, serine and threonine metabolism: 1, 1
- Ether lipid metabolism: 1, 1
- Transport, extracellular: 1, 0
- C5-branched dibasic acid metabolism: 1, 2
- Heparan sulfate degradation: 1, 2
- Glycosphingolipid metabolism: 1, 1
- Arachidonic acid metabolism: 1, 2
- D-Arginine and D-ornithine metabolism: 1, 2
- Cyanoamino acid metabolism: 1, 4
- Lipoate metabolism: 1, 2
- Carbon fixation in photosynthetic organisms: 1, 1